Cell Envelope Biosynthesis in Achromobacter xylosoxidans
Subsystem of Achromobacter xylosoxidans GCA_022488505.1 (cristalzucsd/Achromobacter_xylosoxidans), a genome-scale metabolic model of Achromobacter xylosoxidans. It holds 113 reactions and 66 genes.
The model file names no subsystems; reactions are grouped by the subsystem or pathway that their identifiers have in BiGG, VMH, KEGG or MetaCyc, so a group may be only a fragment of its pathway.

1. Phosphoglucosamine mutase (PGAMT), EC 5.4.2.10
   D-Glucosamine 1-phosphate ⇌ D-Glucosamine 6-phosphate  (cytoplasm)
   Genes: G_MCH4585320__46__1 [MCH4585320.1]

2. UTP-glucose-1-phosphate uridylyltransferase (irreversible) (GALUi), EC 2.7.7.9, 2.7.7.64
   H+ + UTP + D-Glucose 1-phosphate → Diphosphate + UDPglucose  (cytoplasm)
   Genes: G_MCH4585700__46__1 [MCH4585700.1]

3. UDPglucose 6-dehydrogenase (UDPGD), EC 1.1.1.22
   2 NAD+ + UDPglucose + H2O → 3 H+ + 2 NADH + UDP-D-glucuronate  (cytoplasm)
   Genes: G_MCH4585365__46__1 [MCH4585365.1] or G_MCH4588546__46__1 [MCH4588546.1]

4. Undecaprenyl-phosphate glucose phosphotransferase (UDPGPT)
   UDPglucose + Undecaprenyl phosphate ⇌ Undecaprenol-diphosphate-glucose + UMP  (cytoplasm)
   Genes: G_MCH4584625__46__1 [MCH4584625.1]

5. Glucosamine-1-phosphate N-acetyltransferase (G1PACT), EC 2.3.1.4, 2.3.1.157
   D-Glucosamine 1-phosphate + Acetyl-CoA → H+ + N-Acetyl-D-glucosamine 1-phosphate + CoA  (cytoplasm)
   Genes: G_MCH4585363__46__1 [MCH4585363.1]

6. UDP-N-acetylglucosamine diphosphorylase (UAGDP), EC 2.7.7.23
   H+ + N-Acetyl-D-glucosamine 1-phosphate + UTP → Diphosphate + UDP-N-acetyl-D-glucosamine  (cytoplasm)
   Genes: G_MCH4585363__46__1 [MCH4585363.1]

7. UDP-N-acetylglucosamine 1-carboxyvinyltransferase (UAGCVT), EC 2.5.1.7
   Phosphoenolpyruvate + UDP-N-acetyl-D-glucosamine → Phosphate + UDP-N-acetyl-3-O-(1-carboxyvinyl)-D-glucosamine  (cytoplasm)
   Genes: G_MCH4587945__46__1 [MCH4587945.1] or G_MCH4588387__46__1 [MCH4588387.1]

8. UDP-N-acetylenolpyruvoylglucosamine reductase (UAPGR), EC 1.3.1.98
   H+ + UDP-N-acetyl-3-O-(1-carboxyvinyl)-D-glucosamine + NADPH → UDP-N-acetylmuramate + NADP+  (cytoplasm)
   Genes: G_MCH4584297__46__1 [MCH4584297.1]

9. UDP-N-acetylmuramoyl-L-alanine synthetase (UAMAS), EC 6.3.2.8
   UDP-N-acetylmuramate + ATP + L-Alanine → H+ + ADP + Phosphate + UDP-N-acetylmuramoyl-L-alanine  (cytoplasm)
   Genes: G_MCH4589730__46__1 [MCH4589730.1]

10. UDP-N-acetylmuramoyl-L-alanyl-D-glutamate synthetase (UAMAGS), EC 6.3.2.9
   ATP + UDP-N-acetylmuramoyl-L-alanine + D-Glutamate → H+ + ADP + Phosphate + UDP-N-acetylmuramoyl-L-alanyl-D-glutamate  (cytoplasm)
   Genes: G_MCH4589733__46__1 [MCH4589733.1]

11. UDP-N-acetylmuramoyl-L-alanyl-D-glutamyl-meso-2,6-diaminopimelate synthetase (UAAGDS), EC 6.3.2.13
   ATP + Meso-2,6-Diaminoheptanedioate + UDP-N-acetylmuramoyl-L-alanyl-D-glutamate → H+ + ADP + Phosphate + UDP-N-acetylmuramoyl-L-alanyl-D-gamma-glutamyl-meso-2,6-diaminopimelate  (cytoplasm)
   Genes: G_MCH4588937__46__1 [MCH4588937.1]

12. UDP-N-acetylmuramoyl-L-alanyl-D-glutamyl-meso-2,6-diaminopimeloyl-D-alanyl-D-alanine synthetase (UGMDDS), EC 6.3.2.10
   ATP + UDP-N-acetylmuramoyl-L-alanyl-D-gamma-glutamyl-meso-2,6-diaminopimelate + D-Alanyl-D-alanine → H+ + ADP + Phosphate + UDP-N-acetylmuramoyl-L-alanyl-D-glutamyl-meso-2,6-diaminopimeloyl-D-alanyl-D-alanine  (cytoplasm)
   Genes: G_MCH4588937__46__1 [MCH4588937.1]

13. Phospho-N-acetylmuramoyl-pentapeptide-transferase (meso-2,6-diaminopimelate) (PAPPT3), EC 2.7.8.13
   UDP-N-acetylmuramoyl-L-alanyl-D-glutamyl-meso-2,6-diaminopimeloyl-D-alanyl-D-alanine + Undecaprenyl phosphate → UMP + Undecaprenyl-diphospho-N-acetylmuramoyl-L-alanyl-D-glutamyl-meso-2,6-diaminopimeloyl-D-alanyl-D-alanine  (cytoplasm)
   Genes: G_MCH4589734__46__1 [MCH4589734.1]

14. UDP-N-acetylglucosamine-N-acetylmuramyl-(pentapeptide)pyrophosphoryl-undecaprenol N-acetylglucosamine transferase (UAGPT3), EC 2.4.1.227
   Undecaprenyl-diphospho-N-acetylmuramoyl-L-alanyl-D-glutamyl-meso-2,6-diaminopimeloyl-D-alanyl-D-alanine + UDP-N-acetyl-D-glucosamine → H+ + Undecaprenyl-diphospho-N-acetylmuramoyl-(N-acetylglucosamine)-L-ala-D-glu-meso-2,6-diaminopimeloyl-D-ala-D-ala + UDP  (cytoplasm)
   Genes: G_MCH4589731__46__1 [MCH4589731.1]

15. UDP-N-acetylglucosamine:undecaprenylphosphate N-acetylglucosamine -1-phosphate transferase (ACGAMT)
   UDP-N-acetyl-D-glucosamine + Undecaprenyl phosphate → UMP + Undecaprenyl diphospho N-acetyl-glucosamine  (cytoplasm)
   Genes: G_MCH4587911__46__1 [MCH4587911.1]

16. UDP-N-acetylglucosamine 2-epimerase (UAG2E), EC 5.1.3.14
   UDP-N-acetyl-D-glucosamine ⇌ UDP-N-acetyl-D-mannosamine  (cytoplasm)
   Genes: G_MCH4587616__46__1 [MCH4587616.1]

17. UDP-N-acetyl-D-mannosamine oxidoreductase (UACMAMO), EC 1.1.1.336
   2 NAD+ + UDP-N-acetyl-D-mannosamine + H2O → 3 H+ + UDP-N-acetyl-D-mannosaminouronate + 2 NADH  (cytoplasm)
   Genes: G_MCH4587910__46__1 [MCH4587910.1]

18. Mannose-1-phosphate guanylyltransferase (GDP) (MAN1PT2), EC 2.7.7.22
   H+ + D-Mannose 1-phosphate + GDP → Phosphate + GDP-D-mannose  (cytoplasm)
   Genes: G_MCH4584623__46__1 [MCH4584623.1]

19. GDP-D-mannose dehydratase (GMAND), EC 4.2.1.47
   GDP-D-mannose → H2O + GDP-4-dehydro-6-deoxy-D-mannose  (cytoplasm)
   Genes: G_MCH4584621__46__1 [MCH4584621.1]

20. GDP-4-dehydro-6-deoxy-D-mannose epimerase (GDMANE), EC 5
   GDP-4-dehydro-6-deoxy-D-mannose → GDP-4-oxo-L-fucose  (cytoplasm)
   Genes: G_MCH4584620__46__1 [MCH4584620.1]

21. GDP-4-oxo-L-fucose reductase (GOFUCR), EC 1.1.1.271
   H+ + GDP-4-oxo-L-fucose + NADPH → NADP+ + GDP-L-fucose  (cytoplasm)
   Genes: G_MCH4584620__46__1 [MCH4584620.1]

22. GDP-mannose mannosyl hydrolase (GDPMNH)
   GDP-D-mannose + H2O → H+ + GDP + D-Mannose  (cytoplasm)
   Genes: G_MCH4584624__46__1 [MCH4584624.1]

23. Myo-inositol 1-phosphatase (MI1PP), EC 3.1.3.25
   1D-myo-Inositol 1-phosphate + H2O → Phosphate + Myo-Inositol  (cytoplasm)
   Genes: G_MCH4587516__46__1 [MCH4587516.1] or G_MCH4586968__46__1 [MCH4586968.1]

24. Fatty-acid-CoA ligase (hexadecanoate transport via vectoral Co-A coupling) (FACOAL160t2pp)
   Hexadecanoate (n-C16:0) [periplasm] + H+ [periplasm] + ATP [cytoplasm] + CoA [cytoplasm] → H+ [cytoplasm] + Diphosphate [cytoplasm] + Palmitoyl-CoA (n-C16:0CoA) [cytoplasm] + AMP [cytoplasm]
   Genes: G_MCH4587517__46__1 [MCH4587517.1] or G_MCH4589821__46__1 [MCH4589821.1] or G_MCH4587448__46__1 [MCH4587448.1] or G_MCH4588255__46__1 [MCH4588255.1] or G_MCH4588241__46__1 [MCH4588241.1] or G_MCH4586075__46__1 [MCH4586075.1] or G_MCH4584640__46__1 [MCH4584640.1] or G_MCH4590429__46__1 [MCH4590429.1] or G_MCH4589567__46__1 [MCH4589567.1] or G_MCH4586061__46__1 [MCH4586061.1] or G_MCH4585865__46__1 [MCH4585865.1] or G_MCH4584600__46__1 [MCH4584600.1] or G_MCH4585396__46__1 [MCH4585396.1] or G_MCH4585396__46__1 [MCH4585396.1] or G_MCH4586382__46__1 [MCH4586382.1] or G_MCH4585937__46__1 [MCH4585937.1] or G_MCH4590127__46__1 [MCH4590127.1]

25. Fatty-acid-CoA thioesterase (hexadecanoate) (FACOAE160), EC 3.1.2.22, 3.1.2.2
   Palmitoyl-CoA (n-C16:0CoA) + H2O → H+ + Hexadecanoate (n-C16:0) + CoA  (cytoplasm)
   Genes: G_MCH4590210__46__1 [MCH4590210.1]

26. Acyl-[acyl-carrier-protein] synthetase  (n-C16:0) (AACPS3), EC 6.2.1.20
   ATP + Hexadecanoate (n-C16:0) + Acyl carrier protein → Diphosphate + AMP + Palmitoyl-ACP (n-C16:0ACP)  (cytoplasm)
   Genes: G_MCH4587347__46__1 [MCH4587347.1]

27. 3-oxoacyl-[acyl-carrier-protein] synthase (n-C18:0) (3OAS180), EC 2.3.1.41
   H+ + Malonyl-[acyl-carrier protein] + Palmitoyl-ACP (n-C16:0ACP) → 3-Oxooctadecanoyl-[acyl-carrier protein] + CO2 + Acyl carrier protein  (cytoplasm)
   Genes: G_MCH4586472__46__1 [MCH4586472.1] or G_MCH4586475__46__1 [MCH4586475.1] or G_MCH4584964__46__1 [MCH4584964.1]

28. 3-oxoacyl-[acyl-carrier-protein] reductase (n-C18:0) (3OAR180), EC 1.1.1.100
   H+ + NADPH + 3-Oxooctadecanoyl-[acyl-carrier protein] ⇌ (R)-3-Hydroxyoctadecanoyl-[acyl-carrier protein] + NADP+  (cytoplasm)
   Genes: G_MCH4587348__46__1 [MCH4587348.1] or G_MCH4586473__46__1 [MCH4586473.1]

29. 3-hydroxyacyl-[acyl-carrier-protein] dehydratase (n-C18:0) (3HAD180), EC 4.2.1.61, 4.2.1.-, 2.3.1.-
   (R)-3-Hydroxyoctadecanoyl-[acyl-carrier protein] → Trans-octadec-2-enoyl-[acyl-carrier protein] + H2O  (cytoplasm)
   Genes: G_MCH4586784__46__1 [MCH4586784.1]

30. Enoyl-[acyl-carrier-protein] reductase (NADH) (n-C18:0) (EAR180x), EC 1.3.1.9
   H+ + Trans-octadec-2-enoyl-[acyl-carrier protein] + NADH → NAD+ + Octadecanoyl-ACP (n-C18:0ACP)  (cytoplasm)
   Genes: G_MCH4584237__46__1 [MCH4584237.1] or G_MCH4587863__46__1 [MCH4587863.1] or G_MCH4587756__46__1 [MCH4587756.1]

31. Enoyl-[acyl-carrier-protein] reductase (NADPH) (n-C18:0) (EAR180y), EC 1.3.1.10
   H+ + Trans-octadec-2-enoyl-[acyl-carrier protein] + NADPH → NADP+ + Octadecanoyl-ACP (n-C18:0ACP)  (cytoplasm)
   Genes: G_MCH4588362__46__1 [MCH4588362.1] or G_MCH4587757__46__1 [MCH4587757.1]

32. Acyl-[acyl-carrier-protein] synthetase (n-C14:0) (AACPS1), EC 6.2.1.20
   ATP + Tetradecanoate (n-C14:0) + Acyl carrier protein → Diphosphate + AMP + Myristoyl-ACP (n-C14:0ACP)  (cytoplasm)
   Genes: G_MCH4587347__46__1 [MCH4587347.1]

33. 3-oxoacyl-[acyl-carrier-protein] synthase (n-C16:0) (3OAS160), EC 2.3.1.86
   H+ + Malonyl-[acyl-carrier protein] + Myristoyl-ACP (n-C14:0ACP) → 3-Oxohexadecanoyl-[acyl-carrier protein] + CO2 + Acyl carrier protein  (cytoplasm)
   Genes: G_MCH4587346__46__1 [MCH4587346.1]

34. 3-oxoacyl-[acyl-carrier-protein] reductase (n-C16:0) (3OAR160), EC 2.3.1.86, 2.3.1.-, 2.3.1.85, 1.1.1.100
   H+ + NADPH + 3-Oxohexadecanoyl-[acyl-carrier protein] ⇌ NADP+ + R-3-hydroxypalmitoyl-[acyl-carrier protein]  (cytoplasm)
   Genes: G_MCH4587348__46__1 [MCH4587348.1]

35. 3-hydroxyacyl-[acyl-carrier-protein] dehydratase (n-C16:0) (3HAD160), EC 2.3.1.85, 2.3.1.86, 4.2.1.61, 4.2.1.59, 2.3.1.-
   R-3-hydroxypalmitoyl-[acyl-carrier protein] → Trans-Hexadec-2-enoyl-[acyl-carrier protein] + H2O  (cytoplasm)
   Genes: G_MCH4586474__46__1 [MCH4586474.1] or G_MCH4586784__46__1 [MCH4586784.1]

36. Enoyl-[acyl-carrier-protein] reductase (NADH) (n-C16:0) (EAR160x), EC 1.3.1.9
   H+ + Trans-Hexadec-2-enoyl-[acyl-carrier protein] + NADH → NAD+ + Palmitoyl-ACP (n-C16:0ACP)  (cytoplasm)
   Genes: G_MCH4584237__46__1 [MCH4584237.1] or G_MCH4587863__46__1 [MCH4587863.1] or G_MCH4587756__46__1 [MCH4587756.1]

37. Enoyl-[acyl-carrier-protein] reductase (NADPH) (n-C16:0) (EAR160y), EC 1.3.1.10
   H+ + Trans-Hexadec-2-enoyl-[acyl-carrier protein] + NADPH → NADP+ + Palmitoyl-ACP (n-C16:0ACP)  (cytoplasm)
   Genes: G_MCH4587756__46__1 [MCH4587756.1]

38. Acyl-[acyl-carrier-protein] synthetase  (n-C14:1) (AACPS2), EC 6.2.1.20
   ATP + Tetradecenoate (n-C14:1) + Acyl carrier protein → Cis-tetradec-7-enoyl-[acyl-carrier protein] (n-C14:1) + Diphosphate + AMP  (cytoplasm)
   Genes: G_MCH4587347__46__1 [MCH4587347.1]

39. 3-oxoacyl-[acyl-carrier-protein] synthase (n-C16:1) (3OAS161), EC 2.3.1.41
   H+ + Cis-tetradec-7-enoyl-[acyl-carrier protein] (n-C14:1) + Malonyl-[acyl-carrier protein] → 3-oxo-cis-palm-9-eoyl-[acyl-carrier protein] + CO2 + Acyl carrier protein  (cytoplasm)
   Genes: G_MCH4586472__46__1 [MCH4586472.1] or G_MCH4586475__46__1 [MCH4586475.1] or G_MCH4584964__46__1 [MCH4584964.1]

40. 3-oxoacyl-[acyl-carrier-protein] reductase (n-C16:1) (3OAR161), EC 1.1.1.100
   H+ + 3-oxo-cis-palm-9-eoyl-[acyl-carrier protein] + NADPH → (R)-3-hydroxy-cis-palm-9-eoyl-[acyl-carrier protein] + NADP+  (cytoplasm)
   Genes: G_MCH4587348__46__1 [MCH4587348.1] or G_MCH4586473__46__1 [MCH4586473.1]

41. 3-hydroxyacyl-[acyl-carrier-protein] dehydratase (n-C16:1) (3HAD161), EC 4.2.1.61
   (R)-3-hydroxy-cis-palm-9-eoyl-[acyl-carrier protein] → Trans-3-cis-9-palmitoleoyl-[acyl-carrier protein] + H2O  (cytoplasm)
   Genes: G_MCH4586784__46__1 [MCH4586784.1]

42. Enoyl-[acyl-carrier-protein] reductase (NADH) (n-C16:1) (EAR161x), EC 1.3.1.9
   H+ + Trans-3-cis-9-palmitoleoyl-[acyl-carrier protein] + NADH → NAD+ + Cis-hexadec-9-enoyl-[acyl-carrier protein] (n-C16:1)  (cytoplasm)
   Genes: G_MCH4584237__46__1 [MCH4584237.1] or G_MCH4587863__46__1 [MCH4587863.1] or G_MCH4587756__46__1 [MCH4587756.1]

43. 3-oxoacyl-[acyl-carrier-protein] synthase (n-C18:1) (3OAS181), EC 2.3.1.179
   H+ + Cis-hexadec-9-enoyl-[acyl-carrier protein] (n-C16:1) + Malonyl-[acyl-carrier protein] → 3-oxo-cis-vacc-11-enoyl-[acyl-carrier protein] + CO2 + Acyl carrier protein  (cytoplasm)
   Genes: G_MCH4587346__46__1 [MCH4587346.1]

44. 3-oxoacyl-[acyl-carrier-protein] reductase (n-C18:1) (3OAR181), EC 1.1.1.100
   H+ + 3-oxo-cis-vacc-11-enoyl-[acyl-carrier protein] + NADPH → NADP+ + (R)-3-hydroxy-cis-vacc-11-enoyl-[acyl-carrier protein]  (cytoplasm)
   Genes: G_MCH4587348__46__1 [MCH4587348.1] or G_MCH4586473__46__1 [MCH4586473.1]

45. 3-hydroxyacyl-[acyl-carrier-protein] dehydratase (n-C18:1) (3HAD181), EC 4.2.1.61
   (R)-3-hydroxy-cis-vacc-11-enoyl-[acyl-carrier protein] → Trans-3-cis-11-vacceoyl-[acyl-carrier protein] + H2O  (cytoplasm)
   Genes: G_MCH4586784__46__1 [MCH4586784.1]

46. Enoyl-[acyl-carrier-protein] reductase (NADH) (n-C18:1) (EAR181x), EC 1.3.1.9
   H+ + Trans-3-cis-11-vacceoyl-[acyl-carrier protein] + NADH → NAD+ + Cis-octadec-11-enoyl-[acyl-carrier protein] (n-C18:1)  (cytoplasm)
   Genes: G_MCH4584237__46__1 [MCH4584237.1] or G_MCH4587863__46__1 [MCH4587863.1] or G_MCH4587756__46__1 [MCH4587756.1]

47. Enoyl-[acyl-carrier-protein] reductase (NADPH) (n-C18:1) (EAR181y), EC 1.3.1.10
   H+ + Trans-3-cis-11-vacceoyl-[acyl-carrier protein] + NADPH → NADP+ + Cis-octadec-11-enoyl-[acyl-carrier protein] (n-C18:1)  (cytoplasm)
   Genes: G_MCH4587756__46__1 [MCH4587756.1]

48. Acyl-[acyl-carrier-protein] synthetase  (n-C16:1) (AACPS4)
   Hexadecenoate (n-C16:1) + ATP + Acyl carrier protein → Cis-hexadec-9-enoyl-[acyl-carrier protein] (n-C16:1) + Diphosphate + AMP  (cytoplasm)
   Genes: G_MCH4587347__46__1 [MCH4587347.1]

49. Acyl-[acyl-carrier-protein] synthetase  (n-C18:1) (AACPS5)
   Octadecenoate (n-C18:1) + ATP + Acyl carrier protein → Diphosphate + Cis-octadec-11-enoyl-[acyl-carrier protein] (n-C18:1) + AMP  (cytoplasm)
   Genes: G_MCH4587347__46__1 [MCH4587347.1]

50. Acyl-[acyl-carrier-protein] synthetase  (n-C10:0) (AACPS8), EC 6.2.1.20
   Decanoate (n-C10:0) + ATP + Acyl carrier protein → Diphosphate + Decanoyl-ACP (n-C10:0ACP) + AMP  (cytoplasm)
   Genes: G_MCH4588770__46__1 [MCH4588770.1]

51. 3-oxoacyl-[acyl-carrier-protein] synthase (n-C12:0) (3OAS120), EC 2.3.1.86
   H+ + Decanoyl-ACP (n-C10:0ACP) + Malonyl-[acyl-carrier protein] → 3-Oxododecanoyl-[acyl-carrier protein] + CO2 + Acyl carrier protein  (cytoplasm)
   Genes: G_MCH4587346__46__1 [MCH4587346.1]

52. 3-oxoacyl-[acyl-carrier-protein] reductase (n-C12:0) (3OAR120), EC 2.3.1.86, 2.3.1.-, 2.3.1.85, 1.1.1.100
   H+ + NADPH + 3-Oxododecanoyl-[acyl-carrier protein] ⇌ NADP+ + (R)-3-Hydroxydodecanoyl-[acyl-carrier protein]  (cytoplasm)
   Genes: G_MCH4587348__46__1 [MCH4587348.1]

53. 3-hydroxyacyl-[acyl-carrier-protein] dehydratase (n-C12:0) (3HAD120), EC 2.3.1.85, 4.2.1.58, 4.2.1.60, 2.3.1.86, 4.2.1.61, 4.2.1.59, 2.3.1.-
   (R)-3-Hydroxydodecanoyl-[acyl-carrier protein] → H2O + Trans-Dodec-2-enoyl-[acyl-carrier protein]  (cytoplasm)
   Genes: G_MCH4586784__46__1 [MCH4586784.1]

54. Enoyl-[acyl-carrier-protein] reductase (NADH) (n-C12:0) (EAR120x), EC 2.3.1.-
   H+ + Trans-Dodec-2-enoyl-[acyl-carrier protein] + NADH → NAD+ + Dodecanoyl-ACP (n-C12:0ACP)  (cytoplasm)
   Genes: G_MCH4587756__46__1 [MCH4587756.1]

55. 3-oxoacyl-[acyl-carrier-protein] synthase (n-C14:0) (3OAS140), EC 2.3.1.86
   H+ + Dodecanoyl-ACP (n-C12:0ACP) + Malonyl-[acyl-carrier protein] → 3-Oxotetradecanoyl-[acyl-carrier protein] + CO2 + Acyl carrier protein  (cytoplasm)
   Genes: G_MCH4587346__46__1 [MCH4587346.1]

56. 3-oxoacyl-[acyl-carrier-protein] reductase (n-C14:0) (3OAR140), EC 2.3.1.86, 2.3.1.-, 2.3.1.85, 1.1.1.100
   H+ + NADPH + 3-Oxotetradecanoyl-[acyl-carrier protein] ⇌ NADP+ + (R)-3-Hydroxytetradecanoyl-[acyl-carrier protein]  (cytoplasm)
   Genes: G_MCH4587348__46__1 [MCH4587348.1]

57. 3-hydroxyacyl-[acyl-carrier-protein] dehydratase (n-C14:0) (3HAD140), EC 2.3.1.85, 2.3.1.86, 4.2.1.61, 4.2.1.59, 2.3.1.-
   (R)-3-Hydroxytetradecanoyl-[acyl-carrier protein] → H2O + Trans-Tetradec-2-enoyl-[acyl-carrier protein]  (cytoplasm)
   Genes: G_MCH4586474__46__1 [MCH4586474.1] or G_MCH4586784__46__1 [MCH4586784.1]

58. Enoyl-[acyl-carrier-protein] reductase (NADPH) (n-C14:0) (EAR140y), EC 2.3.1.86
   H+ + Trans-Tetradec-2-enoyl-[acyl-carrier protein] + NADPH → NADP+ + Myristoyl-ACP (n-C14:0ACP)  (cytoplasm)
   Genes: G_MCH4587756__46__1 [MCH4587756.1]

59. Enoyl-[acyl-carrier-protein] reductase (NADH) (n-C14:0) (EAR140x), EC 2.3.1.-
   H+ + Trans-Tetradec-2-enoyl-[acyl-carrier protein] + NADH → NAD+ + Myristoyl-ACP (n-C14:0ACP)  (cytoplasm)
   Genes: G_MCH4587756__46__1 [MCH4587756.1]

60. Acyl-[acyl-carrier-protein] synthetase  (n-C8:0) (AACPS9), EC 6.2.1.
   Octanoate (n-C8:0) + ATP + Acyl carrier protein → Diphosphate + Octanoyl-ACP (n-C8:0ACP) + AMP  (cytoplasm)
   Genes: G_MCH4587347__46__1 [MCH4587347.1] and G_MCH4590066__46__1 [MCH4590066.1]

61. 3-oxoacyl-[acyl-carrier-protein] synthase (n-C10:0) (3OAS100), EC 2.3.1.86
   H+ + Octanoyl-ACP (n-C8:0ACP) + Malonyl-[acyl-carrier protein] → 3-Oxodecanoyl-[acyl-carrier protein] + CO2 + Acyl carrier protein  (cytoplasm)
   Genes: G_MCH4587346__46__1 [MCH4587346.1]

62. 3-oxoacyl-[acyl-carrier-protein] reductase (n-C10:0) (3OAR100), EC 2.3.1.86, 2.3.1.-, 2.3.1.85, 1.1.1.100
   H+ + 3-Oxodecanoyl-[acyl-carrier protein] + NADPH ⇌ NADP+ + (R)-3-Hydroxydecanoyl-[acyl-carrier protein]  (cytoplasm)
   Genes: G_MCH4587348__46__1 [MCH4587348.1] or G_MCH4586473__46__1 [MCH4586473.1]

63. 3-hydroxyacyl-[acyl-carrier-protein] dehydratase (n-C10:0) (3HAD100), EC 2.3.1.85, 4.2.1.58, 4.2.1.60, 2.3.1.86, 4.2.1.61, 4.2.1.59, 2.3.1.-
   (R)-3-Hydroxydecanoyl-[acyl-carrier protein] → Trans-Dec-2-enoyl-[acyl-carrier protein] + H2O  (cytoplasm)
   Genes: G_MCH4586474__46__1 [MCH4586474.1] or G_MCH4586784__46__1 [MCH4586784.1]

64. Enoyl-[acyl-carrier-protein] reductase (NADH) (n-C10:0) (EAR100x), EC 2.3.1.-
   H+ + Trans-Dec-2-enoyl-[acyl-carrier protein] + NADH → NAD+ + Decanoyl-ACP (n-C10:0ACP)  (cytoplasm)
   Genes: G_MCH4587756__46__1 [MCH4587756.1]

65. Enoyl-[acyl-carrier-protein] reductase (NADPH) (n-C10:0) (EAR100y), EC 2.3.1.86
   H+ + Trans-Dec-2-enoyl-[acyl-carrier protein] + NADPH → NADP+ + Decanoyl-ACP (n-C10:0ACP)  (cytoplasm)
   Genes: G_MCH4587756__46__1 [MCH4587756.1]

66. Acyl-[acyl-carrier-protein] synthetase  (n-C18:0) (AACPS6), EC 6.2.1.20
   Octadecanoate (n-C18:0) + ATP + Acyl carrier protein → Diphosphate + Octadecanoyl-ACP (n-C18:0ACP) + AMP  (cytoplasm)
   Genes: G_MCH4587347__46__1 [MCH4587347.1]

67. Acyl-[acyl-carrier-protein] synthetase  (n-C12:0) (AACPS7), EC 6.2.1.
   ATP + Dodecanoate (n-C12:0) + Acyl carrier protein → Diphosphate + Dodecanoyl-ACP (n-C12:0ACP) + AMP  (cytoplasm)
   Genes: G_MCH4587347__46__1 [MCH4587347.1]

68. Enoyl-[acyl-carrier-protein] reductase (NADPH) (n-C12:0) (EAR120y), EC 2.3.1.86
   H+ + Trans-Dodec-2-enoyl-[acyl-carrier protein] + NADPH → NADP+ + Dodecanoyl-ACP (n-C12:0ACP)  (cytoplasm)
   Genes: G_MCH4587756__46__1 [MCH4587756.1]

69. Enoyl-[acyl-carrier-protein] reductase (NADPH) (n-C16:1) (EAR161y), EC 1.3.1.10
   H+ + Trans-3-cis-9-palmitoleoyl-[acyl-carrier protein] + NADPH → Cis-hexadec-9-enoyl-[acyl-carrier protein] (n-C16:1) + NADP+  (cytoplasm)
   Genes: G_MCH4587756__46__1 [MCH4587756.1]

70. Fatty-acid-CoA ligase (octadecanoate transport via vectoral Co-A coupling) (FACOAL180t2pp)
   H+ [periplasm] + ATP [cytoplasm] + Octadecanoate (n-C18:0) [periplasm] + CoA [cytoplasm] → H+ [cytoplasm] + Diphosphate [cytoplasm] + Stearoyl-CoA (n-C18:0CoA) [cytoplasm] + AMP [cytoplasm]
   Genes: G_MCH4587517__46__1 [MCH4587517.1] or G_MCH4589821__46__1 [MCH4589821.1] or G_MCH4587448__46__1 [MCH4587448.1] or G_MCH4588255__46__1 [MCH4588255.1] or G_MCH4588241__46__1 [MCH4588241.1] or G_MCH4586075__46__1 [MCH4586075.1] or G_MCH4584640__46__1 [MCH4584640.1] or G_MCH4590429__46__1 [MCH4590429.1] or G_MCH4589567__46__1 [MCH4589567.1] or G_MCH4586061__46__1 [MCH4586061.1] or G_MCH4585865__46__1 [MCH4585865.1] or G_MCH4584600__46__1 [MCH4584600.1] or G_MCH4585396__46__1 [MCH4585396.1] or G_MCH4585396__46__1 [MCH4585396.1] or G_MCH4586382__46__1 [MCH4586382.1] or G_MCH4585937__46__1 [MCH4585937.1] or G_MCH4590127__46__1 [MCH4590127.1]

71. Fatty-acid-CoA thioesterase (octadecanoate) (FACOAE180), EC 3.1.2.2
   H2O + Stearoyl-CoA (n-C18:0CoA) → H+ + Octadecanoate (n-C18:0) + CoA  (cytoplasm)
   Genes: G_MCH4589917__46__1 [MCH4589917.1]

72. Undecaprenyl-diphosphatase (UDCPDP)
   Undecaprenyl diphosphate + H2O → H+ + Phosphate + Undecaprenyl phosphate  (cytoplasm)
   Genes: G_MCH4590370__46__1 [MCH4590370.1] or G_MCH4586979__46__1 [MCH4586979.1]

73. Undecaprenyl-diphosphatase (periplasm) (UDCPDPpp)
   Undecaprenyl diphosphate + H2O → H+ + Undecaprenyl phosphate + Phosphate  (periplasm)
   Genes: G_MCH4590370__46__1 [MCH4590370.1] or G_MCH4586979__46__1 [MCH4586979.1]

74. D-alanine-D-alanine ligase (reversible) (ALAALAr), EC 6.3.2.4
   ATP + 2 D-Alanine ⇌ H+ + ADP + Phosphate + D-Alanyl-D-alanine  (cytoplasm)
   Genes: G_MCH4589729__46__1 [MCH4589729.1]

75. 3-oxoacyl-[acyl-carrier-protein] synthase (n-C12:1) (3OAS121), EC 2.3.1.41
   H+ + Malonyl-[acyl-carrier protein] + Cis-dec-3-enoyl-[acyl-carrier protein] (n-C10:1) → 3-oxo-cis-dodec-5-enoyl-[acyl-carrier protein] + CO2 + Acyl carrier protein  (cytoplasm)
   Genes: G_MCH4586472__46__1 [MCH4586472.1] or G_MCH4586475__46__1 [MCH4586475.1] or G_MCH4584964__46__1 [MCH4584964.1]

76. 3-oxoacyl-[acyl-carrier-protein] reductase (n-C12:1) (3OAR121), EC 1.1.1.100
   3-oxo-cis-dodec-5-enoyl-[acyl-carrier protein] + H+ + NADPH → NADP+ + (R)-3-hydroxy-cis-dodec-5-enoyl-[acyl-carrier protein]  (cytoplasm)
   Genes: G_MCH4587348__46__1 [MCH4587348.1] or G_MCH4586473__46__1 [MCH4586473.1]

77. 3-hydroxyacyl-[acyl-carrier-protein] dehydratase (n-C12:1) (3HAD121), EC 4.2.1.61
   (R)-3-hydroxy-cis-dodec-5-enoyl-[acyl-carrier protein] → Trans-3-cis-5-dodecenoyl-[acyl-carrier protein] + H2O  (cytoplasm)
   Genes: G_MCH4586784__46__1 [MCH4586784.1]

78. Enoyl-[acyl-carrier-protein] reductase (NADH) (n-C12:1) (EAR121x), EC 1.3.1.9
   H+ + Trans-3-cis-5-dodecenoyl-[acyl-carrier protein] + NADH → NAD+ + Cis-dodec-5-enoyl-[acyl-carrier protein] (n-C12:1)  (cytoplasm)
   Genes: G_MCH4584237__46__1 [MCH4584237.1] or G_MCH4587863__46__1 [MCH4587863.1] or G_MCH4587756__46__1 [MCH4587756.1]

79. 3-oxoacyl-[acyl-carrier-protein] synthase (n-C14:1) (3OAS141), EC 2.3.1.41
   H+ + Cis-dodec-5-enoyl-[acyl-carrier protein] (n-C12:1) + Malonyl-[acyl-carrier protein] → CO2 + 3-oxo-cis-myristol-7-eoyl-[acyl-carrier protein] + Acyl carrier protein  (cytoplasm)
   Genes: G_MCH4586472__46__1 [MCH4586472.1] or G_MCH4586475__46__1 [MCH4586475.1] or G_MCH4584964__46__1 [MCH4584964.1]

80. 3-oxoacyl-[acyl-carrier-protein] reductase (n-C14:1) (3OAR141), EC 1.1.1.100
   H+ + NADPH + 3-oxo-cis-myristol-7-eoyl-[acyl-carrier protein] → NADP+ + (R)-3-hydroxy-cis-myristol-7-eoyl-[acyl-carrier protein]  (cytoplasm)
   Genes: G_MCH4587348__46__1 [MCH4587348.1] or G_MCH4586473__46__1 [MCH4586473.1]

81. 3-hydroxyacyl-[acyl-carrier-protein] dehydratase (n-C14:1) (3HAD141), EC 4.2.1.61
   (R)-3-hydroxy-cis-myristol-7-eoyl-[acyl-carrier protein] → Trans-3-cis-7-myristoleoyl-[acyl-carrier protein] + H2O  (cytoplasm)
   Genes: G_MCH4586784__46__1 [MCH4586784.1]

82. Enoyl-[acyl-carrier-protein] reductase (NADH) (n-C14:1) (EAR141x), EC 1.3.1.9
   H+ + Trans-3-cis-7-myristoleoyl-[acyl-carrier protein] + NADH → NAD+ + Cis-tetradec-7-enoyl-[acyl-carrier protein] (n-C14:1)  (cytoplasm)
   Genes: G_MCH4584237__46__1 [MCH4584237.1] or G_MCH4587863__46__1 [MCH4587863.1] or G_MCH4587756__46__1 [MCH4587756.1]

83. Enoyl-[acyl-carrier-protein] reductase (NADPH) (n-C14:1) (EAR141y), EC 1.3.1.10
   H+ + Trans-3-cis-7-myristoleoyl-[acyl-carrier protein] + NADPH → Cis-tetradec-7-enoyl-[acyl-carrier protein] (n-C14:1) + NADP+  (cytoplasm)
   Genes: G_MCH4587756__46__1 [MCH4587756.1]

84. Enoyl-[acyl-carrier-protein] reductase (NADPH) (n-C12:1) (EAR121y), EC 1.3.1.10
   H+ + Trans-3-cis-5-dodecenoyl-[acyl-carrier protein] + NADPH → NADP+ + Cis-dodec-5-enoyl-[acyl-carrier protein] (n-C12:1)  (cytoplasm)
   Genes: G_MCH4587756__46__1 [MCH4587756.1]

85. 3-oxoacyl-[acyl-carrier-protein] reductase (n-C4:0) (3OAR40), EC 1.1.1.100
   H+ + Acetoacetyl-ACP + NADPH ⇌ NADP+ + (3R)-3-Hydroxyacyl-[acyl-carrier protein]  (cytoplasm)
   Genes: G_MCH4587348__46__1 [MCH4587348.1] or G_MCH4586473__46__1 [MCH4586473.1]

86. 3-hydroxyacyl-[acyl-carrier-protein] dehydratase (n-C4:0) (3HAD40), EC 4.2.1.58
   (3R)-3-Hydroxyacyl-[acyl-carrier protein] → H2O + But-2-enoyl-[acyl-carrier protein]  (cytoplasm)
   Genes: G_MCH4586784__46__1 [MCH4586784.1]

87. Enoyl-[acyl-carrier-protein] reductase (NADH) (n-C4:0) (EAR40x), EC 2.3.1.-
   H+ + But-2-enoyl-[acyl-carrier protein] + NADH → NAD+ + Butyryl-ACP (n-C4:0ACP)  (cytoplasm)
   Genes: G_MCH4587756__46__1 [MCH4587756.1]

88. 3-oxoacyl-[acyl-carrier-protein] synthase (n-C6:0) (3OAS60), EC 2.3.1.86
   H+ + Butyryl-ACP (n-C4:0ACP) + Malonyl-[acyl-carrier protein] → 3-Oxohexanoyl-[acyl-carrier protein] + CO2 + Acyl carrier protein  (cytoplasm)
   Genes: G_MCH4587346__46__1 [MCH4587346.1]

89. 3-oxoacyl-[acyl-carrier-protein] reductase (n-C6:0) (3OAR60), EC 2.3.1.86, 2.3.1.-, 2.3.1.85, 1.1.1.100
   3-Oxohexanoyl-[acyl-carrier protein] + H+ + NADPH ⇌ NADP+ + (R)-3-Hydroxyhexanoyl-[acyl-carrier protein]  (cytoplasm)
   Genes: G_MCH4587348__46__1 [MCH4587348.1] or G_MCH4586473__46__1 [MCH4586473.1]

90. 3-hydroxyacyl-[acyl-carrier-protein] dehydratase (n-C6:0) (3HAD60), EC 2.3.1.85, 4.2.1.58, 2.3.1.86, 4.2.1.59, 2.3.1.-
   (R)-3-Hydroxyhexanoyl-[acyl-carrier protein] → Trans-Hex-2-enoyl-[acyl-carrier protein] + H2O  (cytoplasm)
   Genes: G_MCH4586474__46__1 [MCH4586474.1] or G_MCH4586784__46__1 [MCH4586784.1]

91. Enoyl-[acyl-carrier-protein] reductase (NADH) (n-C6:0) (EAR60x), EC 2.3.1.-
   H+ + Trans-Hex-2-enoyl-[acyl-carrier protein] + NADH → Hexanoyl-ACP (n-C6:0ACP) + NAD+  (cytoplasm)
   Genes: G_MCH4587756__46__1 [MCH4587756.1]

92. 3-oxoacyl-[acyl-carrier-protein] synthase (n-C8:0) (3OAS80), EC 2.3.1.86
   H+ + Hexanoyl-ACP (n-C6:0ACP) + Malonyl-[acyl-carrier protein] → CO2 + 3-Oxooctanoyl-[acyl-carrier protein] + Acyl carrier protein  (cytoplasm)
   Genes: G_MCH4587346__46__1 [MCH4587346.1]

93. 3-oxoacyl-[acyl-carrier-protein] reductase (n-C8:0) (3OAR80), EC 2.3.1.86, 2.3.1.-, 2.3.1.85, 1.1.1.100
   H+ + NADPH + 3-Oxooctanoyl-[acyl-carrier protein] ⇌ (R)-3-Hydroxyoctanoyl-[acyl-carrier protein] + NADP+  (cytoplasm)
   Genes: G_MCH4587348__46__1 [MCH4587348.1] or G_MCH4586473__46__1 [MCH4586473.1]

94. 3-hydroxyacyl-[acyl-carrier-protein] dehydratase (n-C8:0) (3HAD80), EC 2.3.1.85, 4.2.1.58, 2.3.1.86, 4.2.1.61, 4.2.1.59, 2.3.1.-
   (R)-3-Hydroxyoctanoyl-[acyl-carrier protein] → Trans-Oct-2-enoyl-[acyl-carrier protein] + H2O  (cytoplasm)
   Genes: G_MCH4586784__46__1 [MCH4586784.1]

95. Enoyl-[acyl-carrier-protein] reductase (NADH) (n-C8:0) (EAR80x), EC 2.3.1.-
   H+ + Trans-Oct-2-enoyl-[acyl-carrier protein] + NADH → NAD+ + Octanoyl-ACP (n-C8:0ACP)  (cytoplasm)
   Genes: G_MCH4587756__46__1 [MCH4587756.1]

96. Enoyl-[acyl-carrier-protein] reductase (NADPH) (n-C8:0) (EAR80y), EC 2.3.1.86
   H+ + Trans-Oct-2-enoyl-[acyl-carrier protein] + NADPH → NADP+ + Octanoyl-ACP (n-C8:0ACP)  (cytoplasm)
   Genes: G_MCH4587756__46__1 [MCH4587756.1]

97. Enoyl-[acyl-carrier-protein] reductase (NADPH) (n-C6:0) (EAR60y), EC 2.3.1.86
   H+ + Trans-Hex-2-enoyl-[acyl-carrier protein] + NADPH → Hexanoyl-ACP (n-C6:0ACP) + NADP+  (cytoplasm)
   Genes: G_MCH4587756__46__1 [MCH4587756.1]

98. Enoyl-[acyl-carrier-protein] reductase (NADPH) (n-C4:0) (EAR40y), EC 2.3.1.86
   H+ + NADPH + But-2-enoyl-[acyl-carrier protein] → Butyryl-ACP (n-C4:0ACP) + NADP+  (cytoplasm)
   Genes: G_MCH4587756__46__1 [MCH4587756.1]

99. ?-D-xyloside xylohydrolase (XYHDL)
   Isoprimeverose + H2O → D-Glucose + D-Xylose  (cytoplasm)
   Genes: G_MCH4587514__46__1 [MCH4587514.1]

100. Glutamine-fructose-6-phosphate transaminase (GF6PTA), EC 2.6.1.16
   L-Glutamine + D-Fructose 6-phosphate → L-Glutamate + D-Glucosamine 6-phosphate  (cytoplasm)
   Genes: G_MCH4585368__46__1 [MCH4585368.1]

101. Glutamate racemase (GLUR), EC 5.1.1.3
   D-Glutamate ⇌ L-Glutamate  (cytoplasm)
   Genes: G_MCH4588575__46__1 [MCH4588575.1]

102. Fatty-acid-CoA ligase (octanoate transport via vectoral Co-A coupling) (FACOAL80t2pp)
   H+ [periplasm] + ATP [cytoplasm] + Octanoate (n-C8:0) [periplasm] + CoA [cytoplasm] → H+ [cytoplasm] + Octanoyl-CoA (n-C8:0CoA) [cytoplasm] + Diphosphate [cytoplasm] + AMP [cytoplasm]
   Genes: G_MCH4586382__46__1 [MCH4586382.1] or G_MCH4584600__46__1 [MCH4584600.1]

103. Fatty-acid-CoA ligase (hexanoate transport via vectoral Co-A coupling) (FACOAL60t2pp)
   H+ [periplasm] + ATP [cytoplasm] + Hexanoate (n-C6:0) [periplasm] + CoA [cytoplasm] → H+ [cytoplasm] + Diphosphate [cytoplasm] + Hexanoyl-CoA (n-C6:0CoA) [cytoplasm] + AMP [cytoplasm]
   Genes: G_MCH4586382__46__1 [MCH4586382.1] or G_MCH4584600__46__1 [MCH4584600.1]

104. Fatty-acid-CoA ligase (decanoate transport via vectoral Co-A coupling) (FACOAL100t2pp)
   H+ [periplasm] + ATP [cytoplasm] + CoA [cytoplasm] + Decanoate (n-C10:0) [periplasm] → H+ [cytoplasm] + Diphosphate [cytoplasm] + Decanoyl-CoA (n-C10:0CoA) [cytoplasm] + AMP [cytoplasm]
   Genes: G_MCH4586382__46__1 [MCH4586382.1] or G_MCH4584600__46__1 [MCH4584600.1]

105. Fatty-acid-CoA thioesterase (decanoate) (FACOAE100), EC 3.1.2.2
   H2O + Decanoyl-CoA (n-C10:0CoA) → Decanoate (n-C10:0) + H+ + CoA  (cytoplasm)
   Genes: G_MCH4587856__46__1 [MCH4587856.1]

106. Fatty-acid-CoA ligase (dodecanoate transport via vectoral Co-A coupling) (FACOAL120t2pp)
   H+ [periplasm] + ATP [cytoplasm] + Dodecanoate (n-C12:0) [periplasm] + CoA [cytoplasm] → H+ [cytoplasm] + Dodecanoyl-CoA (n-C12:0CoA) [cytoplasm] + Diphosphate [cytoplasm] + AMP [cytoplasm]
   Genes: G_MCH4586382__46__1 [MCH4586382.1] or G_MCH4584600__46__1 [MCH4584600.1]

107. Fatty-acid-CoA thioesterase (dodecanoate) (FACOAE120), EC 3.1.2.2
   Dodecanoyl-CoA (n-C12:0CoA) + H2O → H+ + Dodecanoate (n-C12:0) + CoA  (cytoplasm)

108. Fatty-acid-CoA ligase (octadecenoate transport via vectoral Co-A coupling) (FACOAL181t2pp)
   Octadecenoate (n-C18:1) [periplasm] + H+ [periplasm] + ATP [cytoplasm] + CoA [cytoplasm] → H+ [cytoplasm] + Octadecenoyl-CoA (n-C18:1CoA) [cytoplasm] + Diphosphate [cytoplasm] + AMP [cytoplasm]
   Genes: G_MCH4586382__46__1 [MCH4586382.1] or G_MCH4584600__46__1 [MCH4584600.1]

109. Fatty-acid-CoA ligase (tetradecenoate transport via vectoral Co-A coupling) (FACOAL141t2pp)
   H+ [periplasm] + ATP [cytoplasm] + Tetradecenoate (n-C14:1) [periplasm] + CoA [cytoplasm] → H+ [cytoplasm] + Tetradecenoyl-CoA (n-C14:1CoA) [cytoplasm] + Diphosphate [cytoplasm] + AMP [cytoplasm]
   Genes: G_MCH4586382__46__1 [MCH4586382.1] or G_MCH4584600__46__1 [MCH4584600.1]

110. Fatty-acid-CoA ligase (hexadecenoate transport via vectoral Co-A coupling) (FACOAL161t2pp)
   H+ [periplasm] + ATP [cytoplasm] + CoA [cytoplasm] + Hexadecenoate (n-C16:1) [periplasm] → H+ [cytoplasm] + Hexadecenoyl-CoA (n-C16:1CoA) [cytoplasm] + Diphosphate [cytoplasm] + AMP [cytoplasm]
   Genes: G_MCH4586382__46__1 [MCH4586382.1] or G_MCH4584600__46__1 [MCH4584600.1]

111. Fatty-acid-CoA thioesterase (hexadecenoate) (FACOAE161)
   Hexadecenoyl-CoA (n-C16:1CoA) + H2O → H+ + Hexadecenoate (n-C16:1) + CoA  (cytoplasm)
   Genes: G_MCH4590210__46__1 [MCH4590210.1]

112. DTDP-4-dehydrorhamnose reductase (TDPDRR), EC 1.1.1.133
   H+ + NADPH + DTDP-4-dehydro-6-deoxy-L-mannose → NADP+ + DTDP-L-rhamnose  (cytoplasm)
   Genes: G_MCH4589174__46__1 [MCH4589174.1]

113. Glucose-1-phosphate thymidylyltransferase (G1PTT), EC 2.7.7.24
   H+ + DTTP + D-Glucose 1-phosphate → Diphosphate + DTDPglucose  (cytoplasm)
   Genes: G_MCH4586861__46__1 [MCH4586861.1]